Path2Models BMID000000141237: Synthesis and degradation of ketone bodies
Organism: Streptococcus gordonii str. Challis substr. CH1
1 reaction and 1 gene.
The model assigns no subsystems; reactions are grouped by the KEGG pathway of their KEGG reaction, so a group may be only a fragment of its pathway. Arrows are two-way because the pipeline did not curate directions.

- H(+) + CoA + (3S)-3-hydroxy-3-methylglutaryl-CoA(5-) <-> acetoacetyl-CoA(4-) + H2O + acetyl-CoA(4-) in the intracellular. acetyl-CoA:acetoacetyl-CoA C-acetyltransferase (thioester-hydrolysing, carboxymethyl-forming) (EC 2.3.3.10, 4.1.3.5), encoded by SGO_0244.